Nostoc-punctiforme (paromita98/RECONSTRUCTION-OF-GENOME-SCALE-METABOLIC-MODEL): menaquinol-13 biosynthesis
Organism: Nostoc punctiforme
3 reactions.

- S-Adenosyl-L-methionine + Demethylphylloquinone → H+ + S-Adenosyl-homocysteine + Vitamin K1 in the cytosol. rxn04674 (EC 2.1.1.163), no gene assigned.
- S-Adenosyl-L-methionine + 2-Demethylmenaquinol 8 → H+ + S-Adenosyl-homocysteine + Menaquinol 8 in the cytosol. S-adenosylmethione:2-demthylmenaquinole methyltransferase (menaquinone 8) (EC 2.1.1.163), no gene assigned.
- S-Adenosyl-L-methionine + 2-[(2E,6E,10E,14E,18E)-3,7,11,15,19,23-hexamethyltetracosa-2,6,10,14,18,22-hexaen-1-yl]naphthalene-1,4-diol → H+ + S-Adenosyl-homocysteine + Menaquinol6 in the cytosol. RXN-9220 (EC 2.1.1.163), no gene assigned.